Pathway: beta-Alanine metabolism - Haloplanus rubicundus CBA1113
KEGG pathway haj00410
Organism: Haloplanus rubicundus CBA1113 (Prokaryotes > Archaea > Methanobacteriota > Haloplanus)
Projected from a reference pathway through KEGG orthologs, so not all of it need apply to this organism.
Class: Metabolism > Metabolism of other amino acids

[Reactions]
- 3-Oxopropanoate => Acetyl-CoA. 3-Oxopropanoate + CoA + NAD+ <=> Acetyl-CoA + CO2 + NADH + H+ (R00705, EC 1.2.1.18, 1.2.1.27). Catalysed by malonate-semialdehyde dehydrogenase (acetylating) / methylmalonate-semialdehyde dehydrogenase: mmsA (DU500_07940).
- 3-Oxopropanoate => Acetyl-CoA. 3-Oxopropanoate + CoA + NADP+ <=> Acetyl-CoA + CO2 + NADPH + H+ (R00706, EC 1.2.1.18). Catalysed by malonate-semialdehyde dehydrogenase (acetylating) / methylmalonate-semialdehyde dehydrogenase: mmsA.
- beta-Alanine <=> 3-Oxopropanoate. beta-Alanine + 2-Oxoglutarate <=> 3-Oxopropanoate + L-Glutamate (R00908, EC 2.6.1.55). Catalysed by taurine---2-oxoglutarate transaminase: DU500_07895, DU500_10115.
- beta-Alanine => D-4'-Phosphopantothenate. ATP + (R)-4-Phosphopantoate + beta-Alanine <=> AMP + Diphosphate + D-4'-Phosphopantothenate (R09379, EC 6.3.2.36). Catalysed by 4-phosphopantoate---beta-alanine ligase: DU500_07095.
- 5,6-Dihydrouracil <=> 3-Ureidopropionate. 5,6-Dihydrouracil + H2O <=> 3-Ureidopropionate (R02269, EC 3.5.2.2). Catalysed by dihydropyrimidinase: DU500_08190.
- 3-Ureidopropionate <=> beta-Alanine. 3-Ureidopropionate + H2O <=> beta-Alanine + CO2 + Ammonia (R00905, EC 3.5.1.6). Catalysed by beta-ureidopropionase / N-carbamoyl-L-amino-acid hydrolase: DU500_06380, DU500_08180.
- 3-Aminopropanal => beta-Alanine. 3-Aminopropanal + NAD+ + H2O <=> beta-Alanine + NADH + H+ (R00904, EC 1.2.1.3). Catalysed by aldehyde dehydrogenase (NAD+): DU500_09720.
- 4-Aminobutyraldehyde => 4-Aminobutanoate. 4-Aminobutyraldehyde + NAD+ + H2O <=> 4-Aminobutanoate + NADH + H+ (R02549, EC 1.2.1.3). Catalysed by aldehyde dehydrogenase (NAD+): DU500_09720.
- 1,3-Diaminopropane => 3-Aminopropanal. 1,3-Diaminopropane + Oxygen + H2O <=> 3-Aminopropanal + Ammonia + Hydrogen peroxide (R03139, EC 1.4.3.21). Catalysed by primary-amine oxidase: tynA (DU500_10190).
